One subsystem of AGORA2 Streptococcus agalactiae GB00279, a genome-scale metabolic model of Streptococcus agalactiae GB00279, version 2.01: 60 reactions and 33 genes.

1. R07384
   CMP + 2 H+ + Plasmenylethanolamine <=> 1-Alkenyl-2-acylglycerol + CDP-ethanolamine(1-)  (cytosol)
   Genes: mraY [WP_000480020.1] or SAG0323_RS116085

2. CDP-glycerol polyglycerophosphate glycerophosphotransferase
   N-Acetyl-beta-D-mannosaminyl-1,4-N-acetyl-D- glucosaminyldiphosphoundecaprenol + 45 CDPglycerol <=> 45 CMP + 45 H+ + Prenol-45n teichoic acid  (cytosol)

3. D-alanine-polyphosphoribitol ligase
   45 D-alanine + 45 ATP + Prenol-45n teichoic acid => 45 AMP + 45 H2O + 45 Diphosphate + Prenol-45n teichoic acid-alanine substituted  (cytosol)
   Genes: SAG0323_RS118815 and SAG0323_RS118825 and (dltC [WP_000351975.1] or SAG0323_RS118820) and SAG0323_RS118810

4. Teichoic acid D-alanine substituted export
   Peptidoglycan polymer (n-1 subunits) + Prenol-45n teichoic acid-alanine substituted <=> glycerol teichoic acid (n=45), linked, D-ala substituted + Undecaprenyl phosphate  (cytosol)

5. UDP-N-acetylglucosamine:undecaprenylphosphate N-acetylglucosamine -1-phosphate transferase, EC 2.7.8.33
   UDP-N-acetyl-alpha-D-glucosamine(2-) + Undecaprenyl phosphate => UMP + Undecaprenyl diphospho N-acetyl-glucosamine  (cytosol)
   Genes: SAG0323_RS120735

6. Minor teichoic acid synthesis (n=30)
   H2O + 30 UDP-N-acetyl-D-galactosamine(2-) + 30 UDPglucose <=> minor teichoic acid (acetylgalactosamine glucose phosphate, n=30) + 30 UDP + 30 UMP  (cytosol)

7. phospho-N-acetylmuramoyl-pentapeptide-transferase (gamma-glutamate), EC 2.7.8.13
   UDP-N-acetylmuramoyl-L-alanyl-gamma-D-glutamyl-L-lysyl-D-alanyl-D-alanine + Undecaprenyl phosphate => Undecaprenyl-diphospho-N-acetylmuramoyl-L-alanyl-gamma-D-glutamyl-L-lysyl-D-alanyl-D-alanine + UMP  (cytosol)
   Genes: mraY [WP_000480020.1] or SAG0323_RS116085

8. UDP-N-acetylglucosamine-N-acetylmuramyl-(pentapeptide)pyrophosphoryl-undecaprenol N-acetylglucosamine transferase, EC 2.4.1.227
   Undecaprenyl-diphospho-N-acetylmuramoyl-L-alanyl-gamma-D-glutamyl-L-lysyl-D-alanyl-D-alanine + UDP-N-acetyl-alpha-D-glucosamine(2-) => H+ + Undecaprenyl-diphospho-N-acetylmuramoyl-(N-acetylglucosamine)-L-alanyl-gamma-D-glutamyl-L-lysyl-D-alanyl-D-alanine + UDP  (cytosol)
   Genes: SAG0323_RS113380 or QOR44_RS02635 [WP_000516700.1]

9. glutamine synthetase (uaaGgla), EC 6.3.1.2
   ATP + Ammonium + Undecaprenyl-diphospho-N-acetylmuramoyl-(N-acetylglucosamine)-L-alanyl-gamma-D-glutamyl-L-lysyl-D-alanyl-D-alanine => ADP + H+ + phosphate + Undecaprenyl-diphospho-N-acetylmuramoyl-(N-acetylglucosamine)-L-alanyl-D-isoglutaminyl-L-lysyl-D-alanyl-D-alanine  (cytosol)
   Genes: SAG0323_RS118945

10. phospho-N-acetylmuramoyl-pentapeptide-transferase (meso-2,6-diaminopimelate), EC 2.7.8.13
   Undecaprenyl phosphate + UDP-N-acetylmuramoyl-L-alanyl-D-glutamyl-meso-2,6-diaminopimeloyl-D-alanyl-D-alanine => Undecaprenyl-diphospho-N-acetylmuramoyl-L-alanyl-D-glutamyl-meso-2,6-diaminopimeloyl-D-alanyl-D-alanine + UMP  (cytosol)
   Genes: SAG0323_RS116085 or mraY [WP_000480020.1]

11. UDP-N-acetylglucosamine-N-acetylmuramyl-(pentapeptide)pyrophosphoryl-undecaprenol N-acetylglucosamine transferase, EC 2.4.1.227
   UDP-N-acetyl-alpha-D-glucosamine(2-) + Undecaprenyl-diphospho-N-acetylmuramoyl-L-alanyl-D-glutamyl-meso-2,6-diaminopimeloyl-D-alanyl-D-alanine => H+ + Undecaprenyl-diphospho-N-acetylmuramoyl-(N-acetylglucosamine)-L-ala-D-glu-meso-2,6-diaminopimeloyl-D-ala-D-ala + UDP  (cytosol)
   Genes: SAG0323_RS113380 or QOR44_RS02635 [WP_000516700.1]

12. glutamine synthetase (uaagmda), EC 6.3.1.2
   ATP + Ammonium + Undecaprenyl-diphospho-N-acetylmuramoyl-(N-acetylglucosamine)-L-ala-D-glu-meso-2,6-diaminopimeloyl-D-ala-D-ala => ADP + H+ + phosphate + Undecaprenyl-diphospho-N-acetylmuramoyl-(N-acetylglucosamine)-L-alanyl-D-glutaminyl-meso-2,6-diaminopimeloyl-D-alanyl-D-alanine  (cytosol)
   Genes: SAG0323_RS118945

13. Peptidoglycan subunit synthesis
   Peptidoglycan polymer (n-1 subunits) + H+ + Undecaprenyl-diphospho-N-acetylmuramoyl-(N-acetylglucosamine)-L-ala-D-glu-meso-2,6-diaminopimeloyl-D-ala-D-ala => Peptidoglycan polymer (n subunits) + CO2 + Undecaprenyl diphosphate  (cytosol)
   Genes: SAG0323_RS116035 or SAG0323_RS120650 or SAG0323_RS111265

14. undecaprenyl-diphosphatase, EC 3.6.1.27
   H2O + Undecaprenyl diphosphate => H+ + phosphate + Undecaprenyl phosphate  (cytosol)
   Genes: WP_000905327.1 or SAG0323_RS120745

15. Teichoic acid glucose substituted export
   Peptidoglycan polymer (n-1 subunits) + Prenol-45n teichoic acid-glucose substituted <=> glycerol teichoic acid (n=45), linked, glucose substituted + Undecaprenyl phosphate  (cytosol)

16. Teichoic acid unsubstituted export
   Peptidoglycan polymer (n-1 subunits) + Prenol-45n teichoic acid <=> glycerol teichoic acid (n=45), linked, unsubstituted + Undecaprenyl phosphate  (cytosol)

17. Polyglycerol-phosphate alpha-glucosyltransferase
   Prenol-45n teichoic acid + 45 UDPglucose <=> 45 H+ + Prenol-45n teichoic acid-glucose substituted + 45 UDP  (cytosol)

18. Ethanolamine ammonia-lyase, EC 4.3.1.7
   Ethanolamine => Acetaldehyde + Ammonium  (cytosol)
   Genes: WP_000572887.1 or SAG0323_RS117130

19. glucosamine-1-phosphate N-acetyltransferase, EC 2.3.1.157
   Acetyl-CoA + D-Glucosamine 1-phosphate => N-Acetyl-D-glucosamine 1-phosphate + CoA + H+  (cytosol)
   Genes: 1154914.3.298_5_4.peg

20. glutamine synthetase (uaaAgld), EC 6.3.1.2
   ATP + Ammonium + Undecaprenyl-diphospho-N-acetylmuramoyl-(N-acetylglucosamine)-L-alanyl-D-glutamyl-L-lysyl-D-alanyl-D-alanine => ADP + H+ + phosphate + Undecaprenyl-diphospho-N-acetylmuramoyl-(N-acetylglucosamine)-L-alanyl-D-glutaminyl-L-lysyl-D-alanyl-D-alanine  (cytosol)
   Genes: SAG0323_RS118945

21. Hexadecanoyl(palmitoyl)-glycerol-3-phosphate O-acyltransferase
   Glycerol 3-phosphate + fa6coa,Iso-C16:0 CoA Isohexadecanoyl-CoA <=> 1-hexadecanoyl-sn-glycerol 3-phosphate + CoA  (cytosol)
   Genes: WP_001877125.1 or (SAG0323_RS117255 and SAG0323_RS118295)

22. isoheptadecanoyl-UDP-glucosyltransferase (monoglucosyl)
   1,2-Diisoheptadecanoyl-sn-glycerol + UDPglucose <=> H+ + Monoglucosyl-1,2 diisoheptadecanoylglycerol + UDP  (cytosol)

23. isoheptadecanoyl-UDP-glucosyltransferase (diglucosyl)
   Monoglucosyl-1,2 diisoheptadecanoylglycerol + UDPglucose <=> Diglucosyl-1,2 diisoheptadecanoylglycerol + H+ + UDP  (cytosol)

24. isoheptadecanoyl-lipoteichoic acid synthesis (n=24), linked, unsubstituted, EC 2.7.8.12
   24 CDPglycerol + Diglucosyl-1,2 diisoheptadecanoylglycerol <=> 24 CMP + 24 H+ + Isoheptadecanoyllipoteichoic acid (n=24), linked, unsubstituted  (cytosol)

25. Isoheptadecanoyl-lipoteichoic acid synthesis n=24 linked glucose substituted
   Isoheptadecanoyllipoteichoic acid (n=24), linked, unsubstituted + 24 UDPglucose <=> 24 H+ + Isoheptadecanoyllipoteichoic acid (n=24), linked, glucose substituted + 24 UDP  (cytosol)

26. Isoheptadecanoyl-lipoteichoic acid synthesis n=24 unlinked D-alanine substituted
   24 D-alanine + 24 ATP + Isoheptadecanoyllipoteichoic acid (n=24), linked, unsubstituted => 24 AMP + 24 H2O + Isoheptadecanoyllipoteichoic acid (n=24), linked, D-alanine substituted + 24 Diphosphate  (cytosol)
   Genes: SAG0323_RS118825

27. isoheptadecanoyl-lipoteichoic acid synthesis (n=24), linked, N-acetylglucosamine substituted, EC 2.7.8.-
   Isoheptadecanoyllipoteichoic acid (n=24), linked, unsubstituted + 24 UDP-N-acetyl-alpha-D-glucosamine(2-) <=> 24 H+ + Isoheptadecanoyllipoteichoic acid (n=24), linked, N-acetyl-D-glucosamine + 24 UDP  (cytosol)
   Genes: SAG0323_RS120735

28. phosphoglucosamine mutase, EC 5.4.2.10
   D-Glucosamine 1-phosphate <=> D-Glucosamine 6-phosphate  (cytosol)
   Genes: 1154914.3.1812_3.peg

29. Stearoyl-glycerol-3-phosphate O-acyltransferase
   Glycerol 3-phosphate + Stearoyl-CoA (n-C18:0CoA) => 1-octadecanoyl-sn-glycerol 3-phosphate + CoA  (cytosol)
   Genes: WP_001877125.1 or (SAG0323_RS117255 and SAG0323_RS118295)

30. Stearoyl-UDP-glucosyltransferase monoglucosyl
   1,2-Diacyl-sn-glycerol (dioctadecanoyl, n-C18:0) + UDPglucose => H+ + Monoglucosyl-1,2 distearoylglycerol + UDP  (cytosol)

31. Stearoyl-UDP-glucosyltransferase diglucosyl
   Monoglucosyl-1,2 distearoylglycerol + UDPglucose => Diglucosyl-1,2 distearoylglycerol + H+ + UDP  (cytosol)

32. stearoyl-lipoteichoic acid synthesis (n=24), linked, unsubstituted, EC 2.7.8.12
   24 CDPglycerol + Diglucosyl-1,2 distearoylglycerol <=> 24 CMP + 24 H+ + Stearoyllipoteichoic acid (n=24), linked, unsubstituted  (cytosol)

33. Stearoyl-lipoteichoic acsd synthesis n=24 linked glucose substituted
   Stearoyllipoteichoic acid (n=24), linked, unsubstituted + 24 UDPglucose <=> 24 H+ + Stearoyllipoteichoic acid (n=24), linked, glucose substituted + 24 UDP  (cytosol)

34. Stearoyl-lipoteichoic acid synthesis n=24 unlinked D-alanine substituted
   24 D-alanine + 24 ATP + Stearoyllipoteichoic acid (n=24), linked, unsubstituted => 24 AMP + 24 H2O + 24 Diphosphate + Stearoyllipoteichoic acid (n=24), linked, D-alanine substituted  (cytosol)
   Genes: SAG0323_RS118825

35. stearoyl-lipoteichoic acid synthesis (n=24), linked, N-acetylglucosamine substituted, EC 2.7.8.-
   Stearoyllipoteichoic acid (n=24), linked, unsubstituted + 24 UDP-N-acetyl-alpha-D-glucosamine(2-) <=> 24 H+ + Stearoyllipoteichoic acid (n=24), linked, N-acetyl-D-glucosamine + 24 UDP  (cytosol)
   Genes: SAG0323_RS120735

36. Tetradecanoyl-CoA(myristoyl)-glycerol-3-phosphate O-acyltransferase
   Glycerol 3-phosphate + Tetradecanoyl-CoA (n-C14:0CoA) <=> 1-tetradecanoyl-sn-glycerol 3-phosphate + CoA  (cytosol)
   Genes: WP_001877125.1 or (SAG0323_RS118295 and SAG0323_RS117255)

37. DTDP-4-Dehydrorhamnose 3, 5-Epimerase, EC 5.1.3.13
   dTDP-4-dehydro-6-deoxy-alpha-D-glucose(2-) => dTDP-4-dehydro-6-deoxy-L-mannose(2-)  (cytosol)
   Genes: SAG0323_RS113780 or WP_000139163.1

38. anteisoheptadecanoyl-lipoteichoic acid synthesis (n=24), linked, unsubstituted, EC 2.7.8.12
   24 CDPglycerol + Diglucosyl-1,2 dianteisoheptadecanoylglycerol <=> Anteisoheptadecanoyllipoteichoic acid (n=24), linked, unsubstituted + 24 CMP + 24 H+  (cytosol)

39. Anteisoheptadecanoyl-lipoteichoic acid synthesis n=24 linked glucose substituted
   Anteisoheptadecanoyllipoteichoic acid (n=24), linked, unsubstituted + 24 UDPglucose <=> Anteisoheptadecanoyllipoteichoic acid (n=24), linked, glucose substituted + 24 H+ + 24 UDP  (cytosol)

40. Anteisoheptadecanoyl-lipoteichoic acid synthesis n=24 unlinked D-alanine substituted
   Anteisoheptadecanoyllipoteichoic acid (n=24), linked, unsubstituted + 24 D-alanine + 24 ATP => Anteisoheptadecanoyllipoteichoic acid (n=24), linked, D-alanine substituted + 24 AMP + 24 H2O + 24 Diphosphate  (cytosol)
   Genes: SAG0323_RS118825

41. anteisoheptadecanoyl-lipoteichoic acid synthesis (n=24), linked, N-acetylglucosamine substituted, EC 2.7.8.-
   Anteisoheptadecanoyllipoteichoic acid (n=24), linked, unsubstituted + 24 UDP-N-acetyl-alpha-D-glucosamine(2-) <=> Anteisoheptadecanoyllipoteichoic acid (n=24), linked, N-acetyl-D-glucosamine + 24 H+ + 24 UDP  (cytosol)
   Genes: SAG0323_RS120735

42. Myristoyl-lipoteichoic acid synthesis n=24 unlinked D-alanine substituted
   24 D-alanine + 24 ATP + Myristoyllipoteichoic acid (n=24), linked, unsubstituted => 24 AMP + 24 H2O + Myristoyllipoteichoic acid (n=24), linked, D-alanine substituted + 24 Diphosphate  (cytosol)
   Genes: SAG0323_RS118825

43. Palmitoyl-lipoteichoic acid synthesis n=24 unlinked D-alanine substituted
   24 D-alanine + 24 ATP + Palmitoyllipoteichoic acid (n=24), linked, unsubstituted => 24 AMP + 24 H2O + Palmitoyllipoteichoic acid (n=24), linked, D-alanine substituted + 24 Diphosphate  (cytosol)
   Genes: SAG0323_RS118825

44. Anteisopentadecanoyl-lipoteichoic acid synthesis n=24 unlinked D-alanine substituted
   Anteisopentadecanoyllipoteichoic acid (n=24), linked, unsubstituted + 24 D-alanine + 24 ATP => Anteisopentadecanoyllipoteichoic acid (n=24), linked, D-alanine substituted + 24 AMP + 24 H2O + 24 Diphosphate  (cytosol)
   Genes: SAG0323_RS118825

45. Isotetradecanoyl-lipoteichoic acid synthesis n=24 unlinked D-alanine substituted
   24 D-alanine + 24 ATP + Isotetradecanoyllipoteichoic acid (n=24), linked, unsubstituted => 24 AMP + 24 H2O + Isotetradecanoyllipoteichoic acid (n=24), linked, D-alanine substituted + 24 Diphosphate  (cytosol)
   Genes: SAG0323_RS118825

46. Isopentadecanoyl-lipoteichoic acid synthesis n=24 unlinked D-alanine substituted
   24 D-alanine + 24 ATP + Isopentadecanoyllipoteichoic acid (n=24), linked, unsubstituted => 24 AMP + 24 H2O + Isopentadecanoyllipoteichoic acid (n=24), linked, D-alanine substituted + 24 Diphosphate  (cytosol)
   Genes: SAG0323_RS118825

47. Isohexadecanoyl-lipoteichoic acid synthesis n=24 unlinked D-alanine substituted
   24 D-alanine + 24 ATP + Isohexadecanoyllipoteichoic acid (n=24), linked, unsubstituted => 24 AMP + 24 H2O + Isohexadecanoyllipoteichoic acid (n=24), linked, D-alanine substituted + 24 Diphosphate  (cytosol)
   Genes: SAG0323_RS118825

48. myristoyl-lipoteichoic acid synthesis (n=24), linked, N-acetylglucosamine substituted, EC 2.7.8.-
   Myristoyllipoteichoic acid (n=24), linked, unsubstituted + 24 UDP-N-acetyl-alpha-D-glucosamine(2-) <=> 24 H+ + Myristoyllipoteichoic acid (n=24), linked, N-acetyl-D-glucosamine + 24 UDP  (cytosol)
   Genes: SAG0323_RS120735

49. palmitoyl-lipoteichoic acid synthesis (n=24), linked, N-acetylglucosamine substituted, EC 2.7.8.-
   Palmitoyllipoteichoic acid (n=24), linked, unsubstituted + 24 UDP-N-acetyl-alpha-D-glucosamine(2-) <=> 24 H+ + Palmitoyllipoteichoic acid (n=24), linked, N-acetyl-D-glucosamine + 24 UDP  (cytosol)
   Genes: SAG0323_RS120735

50. anteisopentadecanoyl-lipoteichoic acid synthesis (n=24), linked, N-acetylglucosamine substituted, EC 2.7.8.-
   Anteisopentadecanoyllipoteichoic acid (n=24), linked, unsubstituted + 24 UDP-N-acetyl-alpha-D-glucosamine(2-) <=> Anteisopentadecanoyllipoteichoic acid (n=24), linked, N-acetyl-D-glucosamine + 24 H+ + 24 UDP  (cytosol)
   Genes: SAG0323_RS120735

51. isotetradecanoyl-lipoteichoic acid synthesis (n=24), linked, N-acetylglucosamine substituted, EC 2.7.8.-
   Isotetradecanoyllipoteichoic acid (n=24), linked, unsubstituted + 24 UDP-N-acetyl-alpha-D-glucosamine(2-) <=> 24 H+ + Isotetradecanoyllipoteichoic acid (n=24), linked, N-acetyl-D-glucosamine + 24 UDP  (cytosol)
   Genes: SAG0323_RS120735

52. isopentadecanoyl-lipoteichoic acid synthesis (n=24), linked, N-acetylglucosamine substituted, EC 2.7.8.-
   Isopentadecanoyllipoteichoic acid (n=24), linked, unsubstituted + 24 UDP-N-acetyl-alpha-D-glucosamine(2-) <=> 24 H+ + Isopentadecanoyllipoteichoic acid (n=24), linked, N-acetyl-D-glucosamine + 24 UDP  (cytosol)
   Genes: SAG0323_RS120735

53. isohexadecanoyl-lipoteichoic acid synthesis (n=24), linked, N-acetylglucosamine substituted, EC 2.7.8.-
   Isohexadecanoyllipoteichoic acid (n=24), linked, unsubstituted + 24 UDP-N-acetyl-alpha-D-glucosamine(2-) <=> 24 H+ + Isohexadecanoyllipoteichoic acid (n=24), linked, N-acetyl-D-glucosamine + 24 UDP  (cytosol)
   Genes: SAG0323_RS120735

54. UDP-N-acetylenolpyruvoylglucosamine reductase, EC 1.1.1.158
   H+ + NADPH + UDP-N-acetyl-3-O-(1-carboxyvinyl)-D-glucosamine => NADP+ + UDP-N-acetylmuramate  (cytosol)
   Genes: murB [WP_000598027.1] or SAG0323_RS117495

55. UDP-N-acetylmuramoyl-L-alanine synthetase, EC 6.3.2.8
   L-alanine + ATP + UDP-N-acetylmuramate => ADP + H+ + phosphate + UDP-N-acetylmuramoyl-L-alanine  (cytosol)
   Genes: SAG0323_RS120330

56. UDP-N-acetylmuramoyl-L-alanyl-D-glutamate synthetase, EC 6.3.2.9
   ATP + D-Glutamate + UDP-N-acetylmuramoyl-L-alanine => ADP + H+ + phosphate + UDP-N-acetylmuramoyl-L-alanyl-D-glutamate  (cytosol)
   Genes: SAG0323_RS113385 or murD [WP_000849681.1]

57. UDP-N-acetylmuramoyl-L-alanyl-D-glutamate:L-lysine ligase
   ATP + L-lysine + UDP-N-acetylmuramoyl-L-alanyl-D-glutamate <=> ADP + H+ + phosphate + UDP-N-acetylmuramoyl-L-alanyl-alpha-D-glutamyl-L-lysine  (cytosol)
   Genes: SAG0323_RS121085 or QOR44_RS02240 [WP_000412414.1]

58. UDP-N-acetylmuramoyl-L-alanyl-D-glutamyl-meso-2,6-diaminopimelate synthetase, EC 6.3.2.13
   meso-2,6-Diaminoheptanedioate + ATP + UDP-N-acetylmuramoyl-L-alanyl-D-glutamate => ADP + H+ + phosphate + UDP-N-acetylmuramoyl-L-alanyl-D-gamma-glutamyl-meso-2,6-diaminopimelate  (cytosol)

59. UDP-N-acetylmuramoyl-L-alanyl-D-glutamyl-meso-2,6-diaminopimeloyl-D-alanyl-D-alanine synthetase, EC 6.3.2.15
   D-Alanyl-D-alanine + ATP + UDP-N-acetylmuramoyl-L-alanyl-D-gamma-glutamyl-meso-2,6-diaminopimelate => ADP + H+ + phosphate + UDP-N-acetylmuramoyl-L-alanyl-D-glutamyl-meso-2,6-diaminopimeloyl-D-alanyl-D-alanine  (cytosol)

60. Undecaprenyl diphosphate synthase, EC 2.5.1.31
   Farnesyl diphosphate + 8 Isopentenyl diphosphate => 8 Diphosphate + Undecaprenyl diphosphate  (cytosol)
   Genes: SAG0323_RS115225

Genes: SAG0323_RS120735, SAG0323_RS118815, SAG0323_RS118825, dltC, SAG0323_RS118820, SAG0323_RS118810, SAG0323_RS121085, QOR44_RS02240, mraY, SAG0323_RS116085, WP_000572887.1, SAG0323_RS117130, 1154914.3.298_5_4.peg, SAG0323_RS118945, WP_001877125.1, SAG0323_RS117255, SAG0323_RS118295, SAG0323_RS116035, SAG0323_RS120650, SAG0323_RS111265, 1154914.3.1812_3.peg, SAG0323_RS113780, WP_000139163.1, SAG0323_RS113380, QOR44_RS02635, SAG0323_RS113385, murD, SAG0323_RS120330, murB, SAG0323_RS117495, WP_000905327.1, SAG0323_RS120745, SAG0323_RS115225

Subsystem: Cell wall biosynthesis